model_Tgondii_diamond (BioSystemsUM/merlinv4_paper): Degradation of aromatic compounds
Organism: Toxoplasma gondii ME49
3 reactions and 2 genes.

- (2-Naphthyl)methanol + NAD+ <-> H+ + NADH + 2-Naphthaldehyde in the inside. (2-Naphthyl)methanol + NAD+ <=> 2-Naphthaldehyde + NADH + H+ (EC 1.1.1.1), encoded by TGME49_311780.
- Benzoylacetyl-CoA + CoA <-> Benzoyl-CoA + Acetyl-CoA in the inside. Benzoylacetyl-CoA + CoA <=> Benzoyl-CoA + Acetyl-CoA (EC 2.3.1.16), encoded by TGME49_273740.
- 1-Hydroxymethylnaphthalene + NAD+ <-> H+ + 1-Naphthaldehyde + NADH in the inside. 1-Hydroxymethylnaphthalene + NAD+ <=> 1-Naphthaldehyde + NADH + H+ (EC 1.1.1.1), encoded by TGME49_311780.

Genes: TGME49_311780, TGME49_273740